NP_bin_55_pep (JianfengLiu1/Biohydrogen_GEMs_iMeta): Transport, Outer Membrane
Organism: an organism or community that the file does not name
3 reactions.
The model file names no subsystems; reactions are grouped by the subsystem or pathway that their identifiers have in BiGG, VMH, KEGG or MetaCyc, so a group may be only a fragment of its pathway.

1. Co transport via diffusion (extracellular to periplasm)
   Carbon monoxide [extracellular space] ⇌ Carbon monoxide [periplasm]
   Genes: none (spontaneous)
   MetaNetX MNXR96863

Boundary reactions, periplasm, both ways: 3 hydroxydecanoic acid; 3 hydroxyoctanoic acid.